One subsystem of AGORA2 Staphylococcus epidermidis NIH04003, a genome-scale metabolic model of Staphylococcus epidermidis NIH04003, version 2.01: 11 reactions and 13 genes.

1. 3,4-Dihydroxy-2-butanone-4-phosphate synthase, EC 4.1.99.12
   D-ribulose 5-phosphate(2-) => 3,4-dihydroxy-2-butanone 4-phosphate + Formate + H+  (cytosol)
   Genes: 1155132.3.1129_6.peg

2. riboflavin synthase, EC 2.5.1.9
   4-(1-D-Ribitylamino)-5-aminouracil + 3,4-dihydroxy-2-butanone 4-phosphate => 6,7-Dimethyl-8-(1-D-ribityl)lumazine + 2 H2O + phosphate  (cytosol)
   Genes: 1155132.3.1128_8.peg

3. riboflavin synthase, EC 2.5.1.9
   2 6,7-Dimethyl-8-(1-D-ribityl)lumazine => 4-(1-D-Ribitylamino)-5-aminouracil + Riboflavin  (cytosol)
   Genes: 1155132.3.1130_10.peg

4. Riboflavin Kinase, EC 2.7.1.26
   ATP + Riboflavin => ADP + FMN + H+  (cytosol)
   Genes: 1155132.3.654_19_17.peg

5. FMN Adenylyltransferase, EC 2.7.7.2
   ATP + FMN + H+ => FAD + Diphosphate  (cytosol)
   Genes: 1155132.3.654_19_17.peg

6. diaminohydroxyphosphoribosylaminopryrimidine deaminase (25drapp), EC 3.5.4.26
   2,5-Diamino-6-(ribosylamino)-4-(3H)-pyrimidinone 5-phosphate + H2O + H+ => 5-Amino-6-(5-phosphoribosylamino)uracil + Ammonium  (cytosol)
   Genes: 1155132.3.1131_2_5.peg

7. 5-amino-6-(5-phosphoribosylamino)uracil reductase, EC 1.1.1.193
   5-Amino-6-(5-phosphoribosylamino)uracil + H+ + NADPH => 5-Amino-6-(5-phosphoribitylamino)uracil + NADP+  (cytosol)
   Genes: 1155132.3.1131_2_5.peg

8. Ferroxidase, EC 1.16.3.1
   4 Fe2+ + 4 H+ + O2 => 4 Fe3+ + 2 H2O  (cytosol)
   Genes: HMPREF1387_RS00490

9. GTP cyclohydrolase II, EC 3.5.4.25
   GTP + 3 H2O => 2,5-Diamino-6-hydroxy-4-(5-phosphoribosylamino)-pyrimidine + Formate + 2 H+ + Diphosphate  (cytosol)
   Genes: 1155132.3.1129_6.peg

10. diaminohydroxyphosphoribosylaminopyrimidine deaminase, EC 3.5.4.26
   2,5-Diamino-6-hydroxy-4-(5-phosphoribosylamino)-pyrimidine + H2O + H+ => 5-Amino-6-(5-phosphoribosylamino)uracil + Ammonium  (cytosol)
   Genes: HMPREF1387_RS06030 and HMPREF1387_RS06030

11. GTP diphosphokinase, EC 2.7.6.5
   ATP + GTP => AMP + Guanosine 3-diphosphate 5-triphosphate + H+  (cytosol)
   Genes: HMPREF1387_RS06640 or (HMPREF1387_RS04220 or EQW00_RS02425 or yjbM or HMPREF1387_RS09555 or EQW00_RS06100)

Genes: 1155132.3.1131_2_5.peg, 1155132.3.1129_6.peg, HMPREF1387_RS06030, HMPREF1387_RS00490, 1155132.3.654_19_17.peg, HMPREF1387_RS06640, HMPREF1387_RS04220, EQW00_RS02425, yjbM, HMPREF1387_RS09555, EQW00_RS06100, 1155132.3.1128_8.peg, 1155132.3.1130_10.peg

Subsystem: Vitamin B2 metabolism